One subsystem of 2702.99 (emmamglass/Gardnerella_Pangenome), a genome-scale metabolic model of Gardnerella vaginalis: 11 reactions and 4 genes.
The model file names no subsystems; reactions are grouped by the subsystem or pathway that their identifiers have in BiGG, VMH, KEGG or MetaCyc, so a group may be only a fragment of its pathway.
The model names genes by KEGG entries, such as fmo:C4N19_01830. These are probably homologs, not this organism's own genes.

- H2O + GTP → Formamidopyrimidine nucleoside triphosphate + H+ in the cytosol. Gtp 8,9-Hydrolase (EC 3.5.4.16), encoded by fmo:C4N19_01830.
- H2O + Formamidopyrimidine nucleoside triphosphate ⇌ 2,5-Diaminopyrimidine nucleoside triphosphate + Formate + H+ in the cytosol. Formamidopyrimidine Nucleoside Triphosphate Amidohydrolase (EC 3.5.4.16), encoded by fmo:C4N19_01830.
- 2,5-Diaminopyrimidine nucleoside triphosphate ⇌ 2,5-Diamino-6-(5'-triphosphoryl-3',4'-trihydroxy-2'-oxopentyl)- amino-4-oxopyrimidine in the cytosol. 2,5-Diaminopyrimidine Nucleoside Triphosphate Mutase (EC 3.5.4.16), encoded by fmo:C4N19_01830.
- 2,5-Diamino-6-(5'-triphosphoryl-3',4'-trihydroxy-2'-oxopentyl)- amino-4-oxopyrimidine → 7,8-Dihydroneopterin 3'-triphosphate + H2O in the cytosol. 2-Amino-4-Hydroxy-6-(Erythro-1,2,3-Trihydroxypropyl) Dihydropteridine Triphosphate Hydrolase (EC 3.5.4.16), encoded by fmo:C4N19_01830.
- L-Glutamine + Chorismate ⇌ ADC + L-Glutamate in the cytosol. Aminodeoxychorismate Synthase (EC 2.6.1.85), encoded by rha:RHA1_ro06665.
- ATP + L-Glutamate + Tetrahydrofolate ⇌ Phosphate + THF-L-glutamate + ADP + H+ in the cytosol. Folylpolyglutamate synthase (EC 6.3.2.17), encoded by gvg:HMPREF0421_21186.
- ATP + L-Glutamate ⇌ ADP + Phosphate + THF-L-glutamate in the cytosol. Tetrahydrofolyl-[Glu](n):L-glutamate gamma-ligase (ADP-forming) (EC 6.3.2.17), encoded by gvg:HMPREF0421_21186.
- Dihydropteroate + ATP + L-Glutamate → Dihydrofolate + ADP + Phosphate + H+ in the cytosol. 7,8-dihydrofolate synthetase (EC 6.3.2.12, 6.3.2.17), encoded by gvg:HMPREF0421_21186.
- ADC → Pyruvate + H+ + ABEE in the cytosol. Aminodeoxychorismate Lyase (EC 4.1.3.38), no gene assigned.
- Dihydroneopterin ⇌ Glycolaldehyde + 6-hydroxymethyl dihydropterin in the cytosol. Dihydroneopterin Aldolase (EC 4.1.2.25), encoded by gvh:HMPREF9231_1112.
- 6-hydroxymethyl dihydropterin + ATP ⇌ 2-Amino-4-hydroxy-6-hydroxymethyl-7-8-dihydropteridinediphosphate + AMP + 2 H+ in the cytosol. 2-amino-4-hydroxy-6-hydroxymethyldihydropteridine diphosphokinase (EC 2.7.6.3), encoded by gvh:HMPREF9231_1112.

Subsystem: Folate biosynthesis